AGORA2 Pseudomonas mendocina NBRC 14162: genome-scale metabolic model of Pseudomonas mendocina NBRC 14162 (version 2.01)
AGORA2 reconstructs the metabolism of human-associated microbes: drafts from KBase/ModelSEED refined with the DEMETER pipeline (Heinken et al. 2023, PMID 36658342).

The model has 1529 reactions, 1349 metabolites and 856 genes. Metabolites by compartment: cytoplasm 1069, extracellular 140, periplasm 140.
Reactions are grouped by the subsystem they have in other AGORA2 strains.

Subsystems (reactions, genes):
- Transport, periplasmatic: 294, 0
- Glycerophospholipid metabolism: 180, 33
- Exchange/demand reaction: 148, 105
- Fatty acid synthesis: 124, 29
- Nucleotide interconversion: 52, 38
- Valine, leucine, and isoleucine metabolism: 37, 46
- Cell wall biosynthesis: 35, 21
- Arginine and proline metabolism: 31, 41
- Lipopolysaccharide biosynthesis: 30, 17
- Vitamin B12 metabolism: 28, 18
- Glycolysis/gluconeogenesis: 27, 37
- Citric acid cycle: 22, 18
- Respiration: 22, 23
- Glycine, serine, alanine, and threonine metabolism: 21, 38
- Folate metabolism: 20, 20
- Pyruvate metabolism: 19, 31
- Peptide metabolism: 18, 4
- NAD metabolism: 18, 18
- Pentose phosphate pathway: 18, 17
- Ubiquinone and other terpenoid-quinone biosynthesis: 17, 8
- Methionine and cysteine metabolism: 17, 16
- Histidine metabolism: 16, 21
- Phenylalanine metabolism: 15, 20
- Terpenoid backbone biosynthesis: 14, 8
- Glyoxylate and dicarboxylate metabolism: 14, 29
- Vitamin B6 metabolism: 13, 9
- Purine synthesis: 12, 11
- Vitamin B2 metabolism: 12, 12
- Purine catabolism: 11, 12
- CoA synthesis: 11, 13
- Pyrimidine catabolism: 11, 9
- Benzoate degradation: 10, 13
- Tryptophan metabolism: 10, 16
- Alanine and aspartate metabolism: 10, 19
- Butanoate metabolism: 9, 13
- Glutamate metabolism: 9, 16
- Fatty acid oxidation: 9, 14
- Thiamine metabolism: 9, 9
- Pyrimidine synthesis: 9, 19
- Heme synthesis: 9, 10
- Tyrosine metabolism: 8, 19
- Glutathione metabolism: 8, 9
- Propanoate metabolism: 8, 19
- Starch and sucrose metabolism: 8, 5
- Nitrogen metabolism: 8, 6
- Aminosugar metabolism: 8, 9
- Lysine metabolism: 7, 6
- Sulfur metabolism: 7, 11
- Fructose and mannose metabolism: 6, 5
- Unassigned: 6, 9
- Pentose and glucuronate interconversions: 5, 3
- Urea cycle: 5, 6
- Biotin metabolism: 5, 7
- Ascorbate and aldarate metabolism: 5, 5
- Beta-alanine metabolism: 4, 6
- Nucleotide salvage pathway: 4, 4
- Tetrahydrobiopterin metabolism: 4, 5
- Transport, extracellular: 3, 3
- Cholesterol metabolism: 3, 2
- Others: 3, 6
- Inositol phosphate metabolism: 3, 1
- ROS detoxification: 3, 9
- Nucleotide sugar metabolism: 2, 2
- Galactose metabolism: 2, 5
- tRNA Charging: 2, 2
- Miscellaneous: 2, 2
- Carbon fixation pathways in prokaryotes: 1, 3
- Methane metabolism: 1, 0
- Aminobenzoate degradation: 1, 1
- Biosynthesis of siderophore group nonribosomal peptides: 1, 3
- Oxidative phosphorylation: 1, 2
- Selenoamino acid metabolism: 1, 2
- Naphthalene degradation: 1, 1
- Drug metabolism: 1, 0
- Reactions with no subsystem: 1, 0